One subsystem of bg11-EX_photon_e:127.48-EX_fe2_e:6.61eminus05-EX_fe3_e:6.02eminus05-deletion_IsiA_24h_30Context_Model (extrevaro/e-merlin), a genome-scale metabolic model of an organism or community that the file does not name: 4 reactions and 5 genes.
The model file names no subsystems; reactions are grouped by the subsystem or pathway that their identifiers have in BiGG, VMH, KEGG or MetaCyc, so a group may be only a fragment of its pathway.

reaction | equation | compartment | EC | gene rule | PMID
Alanine racemase | L-Alanine <-> D-Alanine | cytosol | 5.1.1.1 | SGL_RS15085 | -
L-asparaginase | H2O + L-Asparagine -> L-Aspartate + Ammonium | cytosol | 3.5.1.1, 3.5.1.38, 3.5.5.4 | SGL_RS11775 or SGL_RS15655 | -
Asparagine synthase (glutamine-hydrolysing) | H2O + ATP C10H12N5O13P3 + L-Aspartate + L-Glutamine -> H+ + Diphosphate + L-Glutamate + AMP C10H12N5O7P + L-Asparagine | cytosol | 6.3.5.4 | - | -
Aspartate transaminase | L-Aspartate + 2-Oxoglutarate <-> L-Glutamate + Oxaloacetate | cytosol | 2.6.1.1 | SGL_RS13785 or SGL_RS16530 | -

Genes: SGL_RS11775, SGL_RS15655, SGL_RS15085, SGL_RS13785, SGL_RS16530

Subsystem: Alanine and Aspartate Metabolism